# Degradation of aromatic compounds - Nocardioides baekrokdamisoli
KEGG pathway nbe01220
Organism: Nocardioides baekrokdamisoli (Prokaryotes > Bacteria > Actinomycetota > Nocardioides)
The steps and any description are KEGG's general ones. This genome's genes are matched to them by orthology.
Only part of this genome's gene assignments is listed here.
Class: Pathway map

Microorganisms are known to be capable of degrading diverse chemical substances including man-made chemicals in the environment that are mostly aromatic compounds. This diagram illustrates combination patterns of reaction modules for biodegradation of aromatic compounds, consisting of three main types of ring dihydroxylation modules, followed by meta- or ortho-cleavage modules, together with an optional preprocessing module for converting methyl group to carboxyl group on the aromatic ring.

Reactions
* 2-Hydroxy-2,4-pentadienoate => 4-Hydroxy-2-oxopentanoate. 2-Hydroxy-2,4-pentadienoate + H2O <=> 4-Hydroxy-2-oxopentanoate (R02601, EC 4.2.1.80). Catalysed by 2-keto-4-pentenoate hydratase: Back2_27150.
* 4-Hydroxy-2-oxopentanoate => Pyruvate + Acetaldehyde. Acetaldehyde + Pyruvate <=> 4-Hydroxy-2-oxopentanoate (R00750, EC 4.1.3.39). Catalysed by 4-hydroxy 2-oxovalerate aldolase: bphI-2 (Back2_27170).
* Acetaldehyde => Acetyl-CoA. Acetaldehyde + CoA + NAD+ <=> Acetyl-CoA + NADH + H+ (R00228, EC 1.2.1.10). Catalysed by acetaldehyde dehydrogenase: Back2_27160.
* 3,4-Dihydroxy-9,10-secoandrosta-1,3,5(10)-triene-9,17-dione => 3-Hydroxy-5,9,17-trioxo-4,5:9,10-disecoandrosta-1(10),2-dien-4-oate. 3,4-Dihydroxy-9,10-secoandrosta-1,3,5(10)-triene-9,17-dione + Oxygen <=> 3-Hydroxy-5,9,17-trioxo-4,5:9,10-disecoandrosta-1(10),2-dien-4-oate (R04597, EC 1.13.11.25). Catalysed by 3,4-dihydroxy-9,10-secoandrosta-1,3,5(10)-triene-9,17-dione 4,5-dioxygenase: Back2_27220.
* 3-Hydroxy-5,9,17-trioxo-4,5:9,10-disecoandrosta-1(10),2-dien-4-oate => 3-[(3aS,4S,7aS)-7a-Methyl-1,5-dioxo-octahydro-1H-inden-4-yl]propanoate. 3-Hydroxy-5,9,17-trioxo-4,5:9,10-disecoandrosta-1(10),2-dien-4-oate + H2O <=> 3-[(3aS,4S,7aS)-7a-Methyl-1,5-dioxo-octahydro-1H-inden-4-yl]propanoate + (2Z,4Z)-2-Hydroxyhexa-2,4-dienoate (R09883, EC 3.7.1.17). Catalysed by 4,5:9,10-diseco-3-hydroxy-5,9,17-trioxoandrosta-1(10),2-diene-4-oate hydrolase: mhpC_1 (Back2_27210).
